A KEGG organism pathway
Organism: Planctomyces sp. SH-PL14 (Prokaryotes > Bacteria > Planctomycetota > Planctomyces)
Derived from the reference map by orthology, which does not show that the pathway is active here.

## Reactions
di-trans,poly-cis-Undecaprenyl diphosphate => di-trans,poly-cis-Undecaprenyl phosphate. di-trans,poly-cis-Undecaprenyl diphosphate + H2O <=> di-trans,poly-cis-Undecaprenyl phosphate + Orthophosphate (R05627, EC 3.6.1.27). Catalysed by undecaprenyl-diphosphatase: uppP (VT03_28385).
UDP-N-acetyl-D-glucosamine + di-trans,poly-cis-Undecaprenyl phosphate => N-Acetyl-alpha-D-glucosaminyl-diphospho-ditrans,octacis-undecaprenol. UDP-N-acetyl-D-glucosamine + di-trans,poly-cis-Undecaprenyl phosphate <=> N-Acetyl-alpha-D-glucosaminyl-diphospho-ditrans,octacis-undecaprenol + UMP (R12859, EC 2.7.8.33). Catalysed by UDP-GlcNAc:undecaprenyl-phosphate/decaprenyl-phosphate GlcNAc-1-phosphate transferase: tagO_1 (VT03_02570), tagO_2 (VT03_09345).

The pathway described above: Teichoic acid biosynthesis - Planctomyces sp. SH-PL14
KEGG pathway pls00552
Class: Metabolism > Glycan biosynthesis and metabolism
